Starch and sucrose metabolism in an organism that the file does not name
Subsystem of eciSM966 (ecModels, model), a genome-scale metabolic model of an organism that the file does not name. It holds 22 reactions and 13 genes.

- H2O + sucrose -> alpha-D-glucose + beta-D-fructose in the extracellular. sucrose alpha-glucohydrolase (EC 3.2.1.20, 3.2.1.26, 3.2.1.48), encoded by INU1.
- cellobiose + H2O + 2.7778e-07 prot_W0T942 -> 2 beta-D-glucose in the cytoplasm. cellobiose glucohydrolase (No1), encoded by KLMA_30011.
- cellobiose + H2O + 2.7778e-07 prot_W0T942 -> 2 D-glucose in the cytoplasm. cellobiose glucohydrolase (No1), encoded by KLMA_30011.
- ATP + beta-D-fructose + 4.9781e-06 prot_W0TF55 -> ADP + beta-D-fructose 6-phosphate + H+ in the cytoplasm. ATP:D-fructose 6-phosphotransferase (No1), encoded by HXK1.
- alpha-D-glucose 6-phosphate + UDP-D-glucose -> pmet_r_0109 in the mitochondrion. UDPglucose:D-glucose-6-phosphate 1-alpha-D-glucosyltransferase (arm), encoded by TPS1 or TPS2 or TSL1.
- 3.8052e-05 prot_W0THS9 [cytoplasm] + pmet_r_0109 [mitochondrion] -> alpha,alpha-trehalose 6-phosphate [mitochondrion] + H+ [cytoplasm] + UDP [mitochondrion]. UDPglucose:D-glucose-6-phosphate 1-alpha-D-glucosyltransferase (No1), encoded by TPS1.
- 1.1574e-05 prot_W0T6Q3 [cytoplasm] + pmet_r_0109 [mitochondrion] -> alpha,alpha-trehalose 6-phosphate [mitochondrion] + H+ [cytoplasm] + UDP [mitochondrion]. UDPglucose:D-glucose-6-phosphate 1-alpha-D-glucosyltransferase (No2), encoded by TPS2.
- 1.1574e-05 prot_W0T4J6 [cytoplasm] + pmet_r_0109 [mitochondrion] -> alpha,alpha-trehalose 6-phosphate [mitochondrion] + H+ [cytoplasm] + UDP [mitochondrion]. UDPglucose:D-glucose-6-phosphate 1-alpha-D-glucosyltransferase (No3), encoded by TSL1.
- UDP-D-glucose -> (1->3)-beta-D-glucan + H+ + UDP in the cytoplasm. UDP-D-glucose[c]<=>(1->3)-beta-D-glucan[c]+UDP[c], encoded by FKS1 or FKS3 or FKS3.
- (1->3)-beta-D-glucan + H+ + UDP -> UDP-D-glucose in the cytoplasm. UDP-D-glucose[c]<=>(1->3)-beta-D-glucan[c]+UDP[c] (reversible), encoded by FKS1 or FKS3 or FKS3.
- alpha-D-glucose 6-phosphate + UDP-D-glucose -> pmet_r_0106 in the cytoplasm. UDPglucose:D-glucose-6-phosphate 1-alpha-D-glucosyltransferase (arm), encoded by TPS1 or TPS2 or TSL1.
- pmet_r_0106 + 3.8052e-05 prot_W0THS9 -> alpha,alpha-trehalose 6-phosphate + H+ + UDP in the cytoplasm. UDPglucose:D-glucose-6-phosphate 1-alpha-D-glucosyltransferase (No1), encoded by TPS1.
- alpha,alpha-trehalose 6-phosphate + H2O + 1.1574e-05 prot_W0T6Q3 -> phosphate + trehalose in the cytoplasm. Trehalose-6-phosphate phosphohydrolase (No1), encoded by TPS2.
- pmet_r_0106 + 1.1574e-05 prot_W0T6Q3 -> alpha,alpha-trehalose 6-phosphate + H+ + UDP in the cytoplasm. UDPglucose:D-glucose-6-phosphate 1-alpha-D-glucosyltransferase (No2), encoded by TPS2.
- pmet_r_0106 + 1.1574e-05 prot_W0T4J6 -> alpha,alpha-trehalose 6-phosphate + H+ + UDP in the cytoplasm. UDPglucose:D-glucose-6-phosphate 1-alpha-D-glucosyltransferase (No3), encoded by TSL1.
- UDP-D-glucose + 6.1387e-07 prot_W0T8A9 -> amylose + H+ + UDP in the cytoplasm. UDP-D-glucose[c] => amylose[c]+UDP[c] (No1), encoded by GSY2.
- alpha-D-glucose + amylose + 1.0808e-07 prot_W0TCG5 -> H2O + starch in the cytoplasm. Dextrin 6-alpha-D-glucanohydrolase (reversible) (No1), encoded by GDB1.
- H2O + starch + 1.0808e-07 prot_W0TCG5 -> alpha-D-glucose + amylose in the cytoplasm. Dextrin 6-alpha-D-glucanohydrolase (No1), encoded by GDB1.
- (1->3)-beta-D-glucan + H2O -> pmet_r_0111 in the cytoplasm. (1->3)-beta-D-glucan[c]+H2O[c] => alpha-D-glucose[c] (arm), encoded by BGL2 or KLMA_10234 or KLMA_40105.
- pmet_r_0111 + 1.7693e-06 prot_W0TI51 -> alpha-D-glucose in the cytoplasm. (1->3)-beta-D-glucan[c]+H2O[c] => alpha-D-glucose[c] (No1), encoded by BGL2.
- pmet_r_0111 + 1.7693e-06 prot_W0T4Y9 -> alpha-D-glucose in the cytoplasm. (1->3)-beta-D-glucan[c]+H2O[c] => alpha-D-glucose[c] (No2), encoded by KLMA_10234.
- pmet_r_0111 + 1.0288e-10 prot_W0TDC6 -> alpha-D-glucose in the cytoplasm. (1->3)-beta-D-glucan[c]+H2O[c] => alpha-D-glucose[c] (No3), encoded by KLMA_40105.